Pathway: Galactose metabolism - Staphylococcus aureus subsp. aureus Z172 (MRSA/VISA)
KEGG pathway sauz00052
Organism: Staphylococcus aureus subsp. aureus Z172 (MRSA/VISA) (Prokaryotes > Bacteria > Bacilli > Staphylococcus)
Genes are placed on KEGG's reference pathway by orthology. The organism may not use every step.
Class: Metabolism > Carbohydrate metabolism

## Galactose degradation, Leloir pathway, galactose => alpha-D-glucose-1P (module M00632, partly present)
Step 1: D-Galactose <=> alpha-D-Galactose (R10619, EC 5.1.3.3). Catalysed by aldose 1-epimerase: SAZ172_2441.
Step 2: alpha-D-Galactose => alpha-D-Galactose 1-phosphate. Reaction R01092. No gene is listed for this step.
Step 3: alpha-D-Galactose 1-phosphate + UDP-glucose <=> UDP-alpha-D-galactose + D-Glucose 1-phosphate. Reaction R00955. No gene is listed for this step.
Step 4: UDP-alpha-D-galactose <=> UDP-glucose. UDP-glucose <=> UDP-alpha-D-galactose (R00291, EC 5.1.3.2). Catalysed by UDP-glucose 4-epimerase: SAZ172_0138.

## Further reactions
D-Tagatose 6-phosphate <=> D-Tagatose 1,6-bisphosphate. D-Tagatose 6-phosphate + ATP <=> D-Tagatose 1,6-bisphosphate + ADP (R03236, EC 2.7.1.11, 2.7.1.144). Catalysed by 6-phosphofructokinase 1: pfkA (SAZ172_1711); tagatose 6-phosphate kinase: lacC (SAZ172_2297).
D-Tagatose 1,6-bisphosphate <=> Glycerone phosphate + D-Glyceraldehyde 3-phosphate (R01069, EC 4.1.2.40). Catalysed by tagatose 1,6-diphosphate aldolase: lacD (SAZ172_2296).
D-Tagatose 6-phosphate <=> D-Tagatose 1,6-bisphosphate. CTP + D-Tagatose 6-phosphate <=> CDP + D-Tagatose 1,6-bisphosphate (R03237, EC 2.7.1.11). Catalysed by 6-phosphofructokinase 1: pfkA.
D-Tagatose 6-phosphate <=> D-Tagatose 1,6-bisphosphate. UTP + D-Tagatose 6-phosphate <=> UDP + D-Tagatose 1,6-bisphosphate (R03238, EC 2.7.1.11). Catalysed by 6-phosphofructokinase 1: pfkA.
D-Tagatose 6-phosphate <=> D-Tagatose 1,6-bisphosphate. ITP + D-Tagatose 6-phosphate <=> IDP + D-Tagatose 1,6-bisphosphate (R03239, EC 2.7.1.11). Catalysed by 6-phosphofructokinase 1: pfkA.
Galactitol => Galactitol 1-phosphate. Galactitol + Protein N(pi)-phospho-L-histidine <=> Galactitol 1-phosphate + Protein histidine (R05570, EC 2.7.1.200). Catalysed by galactitol PTS system EIIA component: SAZ172_0247; galactitol PTS system EIIB component: SAZ172_0248; galactitol PTS system EIIC component: SAZ172_0249.
alpha-D-Glucose <=> alpha-D-Glucose 6-phosphate. ATP + alpha-D-Glucose <=> ADP + alpha-D-Glucose 6-phosphate (R01786, EC 2.7.1.2). Catalysed by glucokinase: glkA (SAZ172_1561).
Lactose => Lactose 6'-phosphate. Protein N(pi)-phospho-L-histidine + Lactose <=> Protein histidine + Lactose 6'-phosphate (R04393, EC 2.7.1.207). Catalysed by lactose PTS system EIIA component: lacF (SAZ172_2295); lactose PTS system EIICB component: lacE (SAZ172_2294).
Lactose 6'-phosphate => D-Galactose 6-phosphate. Lactose 6'-phosphate + H2O <=> beta-D-Glucose + D-Galactose 6-phosphate (R03256, EC 3.2.1.85). Catalysed by 6-phospho-beta-galactosidase: lacG (SAZ172_2293).
D-Galactose 6-phosphate <=> D-Tagatose 6-phosphate (R03240, EC 5.3.1.26). Catalysed by galactose-6-phosphate isomerase: lacB (SAZ172_2298), lacA (SAZ172_2299).
Sucrose => D-Glucose + D-Fructose. Sucrose + H2O <=> D-Fructose + D-Glucose (R00801, EC 3.2.1.20, 3.2.1.26). Catalysed by alpha-glucosidase: malA (SAZ172_1522); beta-fructofuranosidase: scrB (SAZ172_2041).
Raffinose => Melibiose. Raffinose + H2O <=> Melibiose + D-Fructose (R02410, EC 3.2.1.26). Catalysed by beta-fructofuranosidase: scrB.
Stachyose => D-Gal alpha 1->6D-Gal alpha 1->6D-Glucose. Stachyose + H2O <=> D-Gal alpha 1->6D-Gal alpha 1->6D-Glucose + D-Fructose (R03635, EC 3.2.1.26). Catalysed by beta-fructofuranosidase: scrB.
D-Glucose 1-phosphate <=> UDP-glucose. UTP + D-Glucose 1-phosphate <=> Diphosphate + UDP-glucose (R00289, EC 2.7.7.9). Catalysed by UTP--glucose-1-phosphate uridylyltransferase: gtaB (SAZ172_2596).
D-Glucose 1-phosphate <=> alpha-D-Glucose 6-phosphate (R00959, EC 5.4.2.2). Catalysed by phosphoglucomutase: SAZ172_2588.
